A KEGG organism pathway
Organism: Chryseobacterium sp. 3008163 (Prokaryotes > Bacteria > Bacteroidota > Chryseobacterium)
Derived from the reference map by orthology, which does not show that the pathway is active here.
Only part of this genome's gene assignments is listed here.

[Reactions]
4-Amino-5-hydroxymethyl-2-methylpyrimidine diphosphate + 2-(2-Carboxy-4-methylthiazol-5-yl)ethyl phosphate => Thiamin monophosphate. 4-Amino-5-hydroxymethyl-2-methylpyrimidine diphosphate + 2-(2-Carboxy-4-methylthiazol-5-yl)ethyl phosphate <=> Thiamin monophosphate + Diphosphate + CO2 (R10712, EC 2.5.1.3). Catalysed by thiamine-phosphate pyrophosphorylase: EAG08_07515.
Thiamin monophosphate => Thiamin diphosphate. ATP + Thiamin monophosphate <=> ADP + Thiamin diphosphate (R00617, EC 2.7.4.16). Catalysed by thiamine-monophosphate kinase: thiL (EAG08_10725).
Thiamin monophosphate => Thiamine. Thiamin monophosphate + H2O <=> Thiamine + Orthophosphate (R02135, EC 3.1.3.1, 3.1.3.100). Catalysed by alkaline phosphatase: EAG08_17490; ribosome biogenesis GTPase / thiamine phosphate phosphatase: rsgA (EAG08_20280).
4-Amino-5-hydroxymethyl-2-methylpyrimidine diphosphate + 4-Methyl-5-(2-phosphooxyethyl)thiazole => Thiamin monophosphate. 4-Amino-5-hydroxymethyl-2-methylpyrimidine diphosphate + 4-Methyl-5-(2-phosphooxyethyl)thiazole <=> Diphosphate + Thiamin monophosphate (R03223, EC 2.5.1.3). Catalysed by thiamine-phosphate pyrophosphorylase: EAG08_07515.
Thiamin diphosphate => Thiamin monophosphate. Thiamin diphosphate + H2O <=> Thiamin monophosphate + Orthophosphate (R00615, EC 3.6.1.-). Catalysed by ribosome biogenesis GTPase / thiamine phosphate phosphatase: rsgA.
Thiamin diphosphate => Thiamin triphosphate. Thiamin diphosphate + ADP <=> Thiamin triphosphate + AMP (R11319, EC 2.7.4.3). Catalysed by adenylate kinase: EAG08_16850.
[Enzyme]-cysteine + L-Cysteine => [Enzyme]-S-sulfanylcysteine. [Enzyme]-cysteine + L-Cysteine <=> [Enzyme]-S-sulfanylcysteine + L-Alanine (R07460, EC 2.8.1.7). Catalysed by cysteine desulfurase: EAG08_16960.

The pathway described above: Thiamine metabolism - Chryseobacterium sp. 3008163
KEGG pathway chrs00730
Class: Metabolism > Metabolism of cofactors and vitamins
